L-ornithine biosynthesis II in an organism or community that the file does not name
Subsystem of Andres (Talon-Jost/SynCom), a genome-scale metabolic model of an organism or community that the file does not name. It holds 5 reactions and 3 genes.

1. L-Ornithine:2-oxo-acid aminotransferase (rxn00467_c0), EC 2.6.1.13
   2-Oxoglutarate + Ornithine <-> L-Glutamate + L-Glutamate5-semialdehyde  (cytosol)
   Genes: gnl_DSMZ_unitig_0_quiver_consensus_242354_243622
   KEGG R00667; MetaNetX MNXR102220

2. ATP:L-glutamate 5-phosphotransferase (rxn00179_c0), EC 2.7.2.11
   ATP + L-Glutamate <-> ADP + L-Glutamyl 5-phosphate  (cytosol)
   Genes: gnl_DSMZ_unitig_0_quiver_consensus_6078762_6077647
   KEGG R00239; MetaNetX MNXR100277

3. L-glutamate-5-semialdehyde:NADP+ 5-oxidoreductase (phosphorylating) (rxn02373_c0), EC 1.2.1.41
   H+ + NADPH + L-Glutamyl 5-phosphate -> Phosphate + NADP + L-Glutamate5-semialdehyde  (cytosol)
   Genes: gnl_DSMZ_unitig_0_quiver_consensus_6220173_6218920
   KEGG R03313; MetaNetX MNXR99896

4. L-ornithine:2-oxoglutarate aminotransferase (rxn00468_c0), EC 2.6.1.13
   2-Oxoglutarate + Ornithine -> H2O + H+ + L-Glutamate + 3,4-Dihydro-2H-Pyrrole-2-carboxylate  (cytosol)
   Genes: gnl_DSMZ_unitig_0_quiver_consensus_242354_243622
   KEGG R00668; MetaNetX MNXR106635

5. (S)-4-Amino-5-oxopentanoate:NADP+ 5-oxidoreductase (rxn02990_c0), EC 1.2.1.41
   NADPH + L-Glutamyl 1-phosphate -> Phosphate + NADP + L-Glutamate1-semialdehyde  (cytosol)
   Genes: gnl_DSMZ_unitig_0_quiver_consensus_6220173_6218920

Genes: gnl_DSMZ_unitig_0_quiver_consensus_6078762_6077647, gnl_DSMZ_unitig_0_quiver_consensus_242354_243622, gnl_DSMZ_unitig_0_quiver_consensus_6220173_6218920